A KEGG organism pathway
Organism: Mycetocola zhujimingii (Prokaryotes > Bacteria > Actinomycetota > Mycetocola)
Genes are placed on KEGG's reference pathway by orthology. The organism may not use every step.

Reaction sequence 1:
1. Pyruvate => (S)-2-Acetolactate. (S)-2-Acetolactate + CO2 <=> 2 Pyruvate (R00226, EC 2.2.1.6). Catalysed by acetolactate synthase I/II/III large subunit: C3E77_09385; acetolactate synthase I/III small subunit: C3E77_09380.
2. (S)-2-Acetolactate <=> 3-Hydroxy-3-methyl-2-oxobutanoic acid (R05071, EC 1.1.1.86). Catalysed by ketol-acid reductoisomerase: C3E77_09375.
3. 3-Hydroxy-3-methyl-2-oxobutanoic acid => (R)-2,3-Dihydroxy-3-methylbutanoate. (R)-2,3-Dihydroxy-3-methylbutanoate + NADP+ <=> 3-Hydroxy-3-methyl-2-oxobutanoic acid + NADPH + H+ (R04440, EC 1.1.1.86). Catalysed by ketol-acid reductoisomerase: C3E77_09375.
Alternative to steps 2-3: (S)-2-Acetolactate => (R)-2,3-Dihydroxy-3-methylbutanoate. (R)-2,3-Dihydroxy-3-methylbutanoate + NADP+ <=> (S)-2-Acetolactate + NADPH + H+ (R04439, EC 1.1.1.86). Catalysed by ketol-acid reductoisomerase: C3E77_09375.
4. (R)-2,3-Dihydroxy-3-methylbutanoate => 3-Methyl-2-oxobutanoic acid. (R)-2,3-Dihydroxy-3-methylbutanoate <=> 3-Methyl-2-oxobutanoic acid + H2O (R04441, EC 4.2.1.9). Catalysed by dihydroxy-acid dehydratase: ilvD (C3E77_09390).
5. 3-Methyl-2-oxobutanoic acid <=> L-Valine. L-Valine + 2-Oxoglutarate <=> 3-Methyl-2-oxobutanoic acid + L-Glutamate (R01214, EC 2.6.1.42). Catalysed by branched-chain amino acid aminotransferase: C3E77_09335.
6. New starting compound: 2-Oxobutanoate => (S)-2-Aceto-2-hydroxybutanoate. Pyruvate + 2-Oxobutanoate <=> (S)-2-Aceto-2-hydroxybutanoate + CO2 (R08648, EC 2.2.1.6). Catalysed by acetolactate synthase I/II/III large subunit: C3E77_09385; acetolactate synthase I/III small subunit: C3E77_09380.
7. (S)-2-Aceto-2-hydroxybutanoate <=> (R)-3-Hydroxy-3-methyl-2-oxopentanoate (R05069, EC 1.1.1.86). Catalysed by ketol-acid reductoisomerase: C3E77_09375.
8. (R)-3-Hydroxy-3-methyl-2-oxopentanoate => (R)-2,3-Dihydroxy-3-methylpentanoate. (R)-2,3-Dihydroxy-3-methylpentanoate + NADP+ <=> (R)-3-Hydroxy-3-methyl-2-oxopentanoate + NADPH + H+ (R05068, EC 1.1.1.86). Catalysed by ketol-acid reductoisomerase: C3E77_09375.
9. (R)-2,3-Dihydroxy-3-methylpentanoate => (S)-3-Methyl-2-oxopentanoic acid. (R)-2,3-Dihydroxy-3-methylpentanoate <=> (S)-3-Methyl-2-oxopentanoic acid + H2O (R05070, EC 4.2.1.9). Catalysed by dihydroxy-acid dehydratase: ilvD.
10. (S)-3-Methyl-2-oxopentanoic acid <=> L-Isoleucine. L-Isoleucine + 2-Oxoglutarate <=> (S)-3-Methyl-2-oxopentanoic acid + L-Glutamate (R02199, EC 2.6.1.42). Catalysed by branched-chain amino acid aminotransferase: C3E77_09335.

Reaction sequence 2:
1. L-Aspartate => 4-Phospho-L-aspartate. ATP + L-Aspartate <=> ADP + 4-Phospho-L-aspartate (R00480, EC 2.7.2.4). Catalysed by aspartate kinase: C3E77_02615.
2. 4-Phospho-L-aspartate => L-Aspartate 4-semialdehyde. L-Aspartate 4-semialdehyde + Orthophosphate + NADP+ <=> 4-Phospho-L-aspartate + NADPH + H+ (R02291, EC 1.2.1.11). Catalysed by aspartate-semialdehyde dehydrogenase: C3E77_02620.
3. L-Aspartate 4-semialdehyde => (2S,4S)-4-Hydroxy-2,3,4,5-tetrahydrodipicolinate. L-Aspartate 4-semialdehyde + Pyruvate <=> (2S,4S)-4-Hydroxy-2,3,4,5-tetrahydrodipicolinate + H2O (R10147, EC 4.3.3.7). Catalysed by 4-hydroxy-tetrahydrodipicolinate synthase: dapA (C3E77_04935).
4. (2S,4S)-4-Hydroxy-2,3,4,5-tetrahydrodipicolinate => 2,3,4,5-Tetrahydrodipicolinate. 2,3,4,5-Tetrahydrodipicolinate + NAD+ + H2O <=> (2S,4S)-4-Hydroxy-2,3,4,5-tetrahydrodipicolinate + NADH + H+ (R04198, EC 1.17.1.8). Catalysed by 4-hydroxy-tetrahydrodipicolinate reductase: C3E77_04900. Alternatively: 2,3,4,5-Tetrahydrodipicolinate + NADP+ + H2O <=> (2S,4S)-4-Hydroxy-2,3,4,5-tetrahydrodipicolinate + NADPH + H+ (R04199, EC 1.17.1.8). Catalysed by 4-hydroxy-tetrahydrodipicolinate reductase: C3E77_04900.
5. 2,3,4,5-Tetrahydrodipicolinate => N-Succinyl-2-L-amino-6-oxoheptanedioate. Succinyl-CoA + 2,3,4,5-Tetrahydrodipicolinate + H2O <=> CoA + N-Succinyl-2-L-amino-6-oxoheptanedioate (R04365, EC 2.3.1.117). Catalysed by 2,3,4,5-tetrahydropyridine-2,6-dicarboxylate N-succinyltransferase: dapD (C3E77_09795).
6. N-Succinyl-2-L-amino-6-oxoheptanedioate => N-Succinyl-LL-2,6-diaminoheptanedioate. N-Succinyl-LL-2,6-diaminoheptanedioate + 2-Oxoglutarate <=> N-Succinyl-2-L-amino-6-oxoheptanedioate + L-Glutamate (R04475, EC 2.6.1.17). Catalysed by acetylornithine/N-succinyldiaminopimelate aminotransferase: C3E77_05390; N-succinyldiaminopimelate aminotransferase: C3E77_09640.
7. N-Succinyl-LL-2,6-diaminoheptanedioate => LL-2,6-Diaminoheptanedioate. N-Succinyl-LL-2,6-diaminoheptanedioate + H2O <=> Succinate + LL-2,6-Diaminoheptanedioate (R02734, EC 3.5.1.18). Catalysed by succinyl-diaminopimelate desuccinylase: C3E77_09790.
8. LL-2,6-Diaminoheptanedioate <=> meso-2,6-Diaminoheptanedioate (R02735, EC 5.1.1.7). Catalysed by diaminopimelate epimerase: C3E77_05015.
9. meso-2,6-Diaminoheptanedioate => L-Lysine. meso-2,6-Diaminoheptanedioate <=> L-Lysine + CO2 (R00451, EC 4.1.1.20). Catalysed by diaminopimelate decarboxylase: lysA (C3E77_04200).

Reaction sequence 3:
1. 5-Phospho-alpha-D-ribose 1-diphosphate => 1-(5-Phospho-D-ribosyl)-ATP. 1-(5-Phospho-D-ribosyl)-ATP + Diphosphate <=> ATP + 5-Phospho-alpha-D-ribose 1-diphosphate (R01071, EC 2.4.2.17). Catalysed by ATP phosphoribosyltransferase: C3E77_07285.
2. 1-(5-Phospho-D-ribosyl)-ATP => Phosphoribosyl-AMP. 1-(5-Phospho-D-ribosyl)-ATP + H2O <=> Phosphoribosyl-AMP + Diphosphate (R04035, EC 3.6.1.31). Catalysed by phosphoribosyl-ATP pyrophosphohydrolase: C3E77_07290.
3. Phosphoribosyl-AMP => 5-(5-Phospho-D-ribosylaminoformimino)-1-(5-phosphoribosyl)-imidazole-4-carboxamide. Phosphoribosyl-AMP + H2O <=> 5-(5-Phospho-D-ribosylaminoformimino)-1-(5-phosphoribosyl)-imidazole-4-carboxamide (R04037, EC 3.5.4.19). Catalysed by phosphoribosyl-AMP cyclohydrolase: C3E77_07275.
4. 5-(5-Phospho-D-ribosylaminoformimino)-1-(5-phosphoribosyl)-imidazole-4-carboxamide <=> N-(5'-Phospho-D-1'-ribulosylformimino)-5-amino-1-(5''-phospho-D-ribosyl)-4-imidazolecarboxamide (R04640, EC 5.3.1.16). Catalysed by phosphoribosyl isomerase A: C3E77_05055.
5. N-(5'-Phospho-D-1'-ribulosylformimino)-5-amino-1-(5''-phospho-D-ribosyl)-4-imidazolecarboxamide => D-erythro-1-(Imidazol-4-yl)glycerol 3-phosphate. N-(5'-Phospho-D-1'-ribulosylformimino)-5-amino-1-(5''-phospho-D-ribosyl)-4-imidazolecarboxamide + L-Glutamine <=> D-erythro-1-(Imidazol-4-yl)glycerol 3-phosphate + 1-(5'-Phosphoribosyl)-5-amino-4-imidazolecarboxamide + L-Glutamate (R04558, EC 4.3.2.10). Catalysed by imidazole glycerol-phosphate synthase subunit HisF: C3E77_07280; imidazole glycerol-phosphate synthase subunit HisH: C3E77_05050.
6. D-erythro-1-(Imidazol-4-yl)glycerol 3-phosphate => 3-(Imidazol-4-yl)-2-oxopropyl phosphate. D-erythro-1-(Imidazol-4-yl)glycerol 3-phosphate <=> 3-(Imidazol-4-yl)-2-oxopropyl phosphate + H2O (R03457, EC 4.2.1.19). Catalysed by imidazoleglycerol-phosphate dehydratase: C3E77_05045.
7. 3-(Imidazol-4-yl)-2-oxopropyl phosphate => L-Histidinol phosphate. L-Histidinol phosphate + 2-Oxoglutarate <=> 3-(Imidazol-4-yl)-2-oxopropyl phosphate + L-Glutamate (R03243, EC 2.6.1.9). Catalysed by histidinol-phosphate aminotransferase: C3E77_05040, C3E77_13580.
8. L-Histidinol phosphate => L-Histidinol. L-Histidinol phosphate + H2O <=> L-Histidinol + Orthophosphate (R03013, EC 3.1.3.15). Catalysed by histidinol-phosphatase: C3E77_09425.
9. L-Histidinol => L-Histidinal. L-Histidinol + NAD+ <=> L-Histidinal + NADH + H+ (R03012, EC 1.1.1.23). Catalysed by histidinol dehydrogenase: hisD (C3E77_06535).
10. L-Histidinal => L-Histidine. L-Histidinal + H2O + NAD+ <=> L-Histidine + NADH + H+ (R01163, EC 1.1.1.23). Catalysed by histidinol dehydrogenase: hisD.

Reaction sequence 4:
1. Glycerone phosphate <=> D-Glyceraldehyde 3-phosphate. D-Glyceraldehyde 3-phosphate <=> Glycerone phosphate (R01015, EC 5.3.1.1). Catalysed by triosephosphate isomerase (TIM): C3E77_02135, C3E77_07040.
2. D-Glyceraldehyde 3-phosphate <=> 3-Phospho-D-glyceroyl phosphate. D-Glyceraldehyde 3-phosphate + Orthophosphate + NAD+ <=> 3-Phospho-D-glyceroyl phosphate + NADH + H+ (R01061, EC 1.2.1.12). Catalysed by glyceraldehyde 3-phosphate dehydrogenase (phosphorylating): gap (C3E77_07050).
3. 3-Phospho-D-glyceroyl phosphate <=> 3-Phospho-D-glycerate. ATP + 3-Phospho-D-glycerate <=> ADP + 3-Phospho-D-glyceroyl phosphate (R01512, EC 2.7.2.3). Catalysed by phosphoglycerate kinase: pgk (C3E77_07045).
4. 3-Phospho-D-glycerate <=> 2-Phospho-D-glycerate. 2-Phospho-D-glycerate <=> 3-Phospho-D-glycerate (R01518, EC 5.4.2.11). Catalysed by 2,3-bisphosphoglycerate-dependent phosphoglycerate mutase: C3E77_10860.
5. 2-Phospho-D-glycerate <=> Phosphoenolpyruvate. 2-Phospho-D-glycerate <=> Phosphoenolpyruvate + H2O (R00658, EC 4.2.1.11). Catalysed by enolase 1/2/3: C3E77_10315.
6. Phosphoenolpyruvate => Pyruvate. ATP + Pyruvate <=> ADP + Phosphoenolpyruvate (R00200, EC 2.7.1.40). Catalysed by pyruvate kinase: pyk (C3E77_07225).

Reaction sequence 5:
1. L-Aspartate => 4-Phospho-L-aspartate. Reaction R00480 (C3E77_02615), as in step 1 of reaction sequence 2.
2. 4-Phospho-L-aspartate => L-Aspartate 4-semialdehyde. Reaction R02291 (C3E77_02620), as in step 2 of reaction sequence 2.
3. L-Aspartate 4-semialdehyde => L-Homoserine. L-Homoserine + NAD+ <=> L-Aspartate 4-semialdehyde + NADH + H+ (R01773, EC 1.1.1.3). Catalysed by homoserine dehydrogenase: C3E77_04205. Alternatively: L-Homoserine + NADP+ <=> L-Aspartate 4-semialdehyde + NADPH + H+ (R01775, EC 1.1.1.3). Catalysed by homoserine dehydrogenase: C3E77_04205.
4. L-Homoserine => O-Phospho-L-homoserine. ATP + L-Homoserine <=> ADP + O-Phospho-L-homoserine (R01771, EC 2.7.1.39). Catalysed by homoserine kinase: C3E77_04215.
5. O-Phospho-L-homoserine => L-Threonine. O-Phospho-L-homoserine + H2O <=> L-Threonine + Orthophosphate (R01466, EC 4.2.3.1). Catalysed by threonine synthase: C3E77_04210.

Reaction sequence 6:
1. L-Glutamate => N-Acetyl-L-glutamate. Acetyl-CoA + L-Glutamate <=> CoA + N-Acetyl-L-glutamate (R00259, EC 2.3.1.1). Catalysed by amino-acid N-acetyltransferase: C3E77_11995; glutamate N-acetyltransferase / amino-acid N-acetyltransferase: C3E77_05380.
2. N-Acetyl-L-glutamate => N-Acetyl-L-glutamate 5-phosphate. ATP + N-Acetyl-L-glutamate <=> ADP + N-Acetyl-L-glutamate 5-phosphate (R02649, EC 2.7.2.8). Catalysed by acetylglutamate kinase: argB (C3E77_05385).
3. N-Acetyl-L-glutamate 5-phosphate => N-Acetyl-L-glutamate 5-semialdehyde. N-Acetyl-L-glutamate 5-semialdehyde + Orthophosphate + NADP+ <=> N-Acetyl-L-glutamate 5-phosphate + NADPH + H+ (R03443, EC 1.2.1.38). Catalysed by N-acetyl-gamma-glutamyl-phosphate reductase: C3E77_05375.
4. N-Acetyl-L-glutamate 5-semialdehyde => N-Acetylornithine. N-Acetylornithine + 2-Oxoglutarate <=> N-Acetyl-L-glutamate 5-semialdehyde + L-Glutamate (R02283, EC 2.6.1.11). Catalysed by acetylornithine/N-succinyldiaminopimelate aminotransferase: C3E77_05390.
5. N-Acetylornithine => L-Ornithine. N-Acetylornithine + L-Glutamate <=> L-Ornithine + N-Acetyl-L-glutamate (R02282, EC 2.3.1.35). Catalysed by glutamate N-acetyltransferase / amino-acid N-acetyltransferase: C3E77_05380.

Reaction sequence 7:
1. D-Fructose 6-phosphate + D-Glyceraldehyde 3-phosphate <=> D-Erythrose 4-phosphate + D-Xylulose 5-phosphate (R01067, EC 2.2.1.1). Catalysed by transketolase: C3E77_02965, C3E77_02970, C3E77_07000.
2. D-Erythrose 4-phosphate + D-Fructose 6-phosphate <=> Sedoheptulose 7-phosphate + D-Glyceraldehyde 3-phosphate. Sedoheptulose 7-phosphate + D-Glyceraldehyde 3-phosphate <=> D-Erythrose 4-phosphate + D-Fructose 6-phosphate (R08575, EC 2.2.1.2). Catalysed by transaldolase: tal (C3E77_07005).
3. Sedoheptulose 7-phosphate + D-Glyceraldehyde 3-phosphate <=> D-Ribose 5-phosphate + D-Xylulose 5-phosphate (R01641, EC 2.2.1.1). Catalysed by transketolase: C3E77_02965, C3E77_02970, C3E77_07000.
4. D-Xylulose 5-phosphate <=> D-Ribulose 5-phosphate. D-Ribulose 5-phosphate <=> D-Xylulose 5-phosphate (R01529, EC 5.1.3.1). Catalysed by ribulose-phosphate 3-epimerase: rpe (C3E77_07295).
5. D-Ribulose 5-phosphate <=> D-Ribose 5-phosphate. D-Ribose 5-phosphate <=> D-Ribulose 5-phosphate (R01056, EC 5.3.1.6). Catalysed by ribose 5-phosphate isomerase B: C3E77_02130, C3E77_08650.

Reaction sequence 8:
1. D-Ribulose 5-phosphate + Formaldehyde <=> D-arabino-Hex-3-ulose 6-phosphate (R05338, EC 4.1.2.43). Catalysed by 3-hexulose-6-phosphate synthase: C3E77_13395.
2. D-arabino-Hex-3-ulose 6-phosphate <=> D-Fructose 6-phosphate (R05339, EC 5.3.1.27). Catalysed by 6-phospho-3-hexuloisomerase: C3E77_13390.
3. D-Fructose 6-phosphate <=> D-Fructose 1,6-bisphosphate. ATP + D-Fructose 6-phosphate <=> ADP + D-Fructose 1,6-bisphosphate (R00756, EC 2.7.1.11). Catalysed by ATP-dependent phosphofructokinase / diphosphate-dependent phosphofructokinase: C3E77_04600.
4. D-Fructose 1,6-bisphosphate <=> D-Glyceraldehyde 3-phosphate. D-Fructose 1,6-bisphosphate <=> Glycerone phosphate + D-Glyceraldehyde 3-phosphate (R01068, EC 4.1.2.13). Catalysed by fructose-bisphosphate aldolase, class II: C3E77_10100, C3E77_11050.

Reaction sequence 9:
1. 3-Phospho-D-glycerate <=> 3-Phosphonooxypyruvate. 3-Phospho-D-glycerate + NAD+ <=> 3-Phosphonooxypyruvate + NADH + H+ (R01513, EC 1.1.1.95). Catalysed by D-3-phosphoglycerate dehydrogenase / 2-oxoglutarate reductase: C3E77_09360.
2. 3-Phosphonooxypyruvate <=> O-Phospho-L-serine. O-Phospho-L-serine + 2-Oxoglutarate <=> 3-Phosphonooxypyruvate + L-Glutamate (R04173, EC 2.6.1.52). Catalysed by phosphoserine aminotransferase: C3E77_10705.
3. O-Phospho-L-serine => L-Serine. O-Phospho-L-serine + H2O <=> L-Serine + Orthophosphate (R00582, EC 3.1.3.3). Catalysed by phosphoserine phosphatase: serB (C3E77_06920).

Reaction sequence 10:
1. Oxaloacetate + Acetyl-CoA => Citrate. Citrate + CoA <=> Acetyl-CoA + H2O + Oxaloacetate (R00351, EC 2.3.3.1, 2.3.3.5). Catalysed by citrate synthase: C3E77_09805; 2-methylcitrate synthase: C3E77_00660.
2. Citrate => Isocitrate. Citrate <=> cis-Aconitate + H2O (R01325, EC 4.2.1.3). Catalysed by aconitate hydratase A / 2-methylisocitrate dehydratase: acnA (C3E77_07630). Then: Isocitrate <=> cis-Aconitate + H2O (R01900, EC 4.2.1.3). Catalysed by aconitate hydratase A / 2-methylisocitrate dehydratase: acnA. Alternatively: Citrate <=> Isocitrate (R01324, EC 4.2.1.3). Catalysed by aconitate hydratase A / 2-methylisocitrate dehydratase: acnA.
3. Isocitrate => 2-Oxoglutarate. Isocitrate + NADP+ <=> Oxalosuccinate + NADPH + H+ (R01899, EC 1.1.1.42). Catalysed by isocitrate dehydrogenase: C3E77_11145. Then: Oxalosuccinate <=> 2-Oxoglutarate + CO2 (R00268, EC 1.1.1.42). Catalysed by isocitrate dehydrogenase: C3E77_11145. Alternatively: Isocitrate + NADP+ <=> 2-Oxoglutarate + CO2 + NADPH + H+ (R00267, EC 1.1.1.42). Catalysed by isocitrate dehydrogenase: C3E77_11145.

Reaction sequence 11:
1. L-Glutamate => L-Glutamyl 5-phosphate. ATP + L-Glutamate <=> ADP + L-Glutamyl 5-phosphate (R00239, EC 2.7.2.11). Catalysed by glutamate 5-kinase: proB (C3E77_08445).
2. L-Glutamyl 5-phosphate => L-Glutamate 5-semialdehyde. L-Glutamate 5-semialdehyde + Orthophosphate + NADP+ <=> L-Glutamyl 5-phosphate + NADPH + H+ (R03313, EC 1.2.1.41). Catalysed by glutamate-5-semialdehyde dehydrogenase: C3E77_08440.
3. L-Glutamate 5-semialdehyde => (S)-1-Pyrroline-5-carboxylate. L-Glutamate 5-semialdehyde <=> (S)-1-Pyrroline-5-carboxylate + H2O (R03314). Non-enzymatic.
4. (S)-1-Pyrroline-5-carboxylate => L-Proline. L-Proline + NADP+ <=> (S)-1-Pyrroline-5-carboxylate + NADPH + H+ (R01251, EC 1.5.1.2). Catalysed by pyrroline-5-carboxylate reductase: C3E77_01585.

Reaction sequence 12:
1. Carbamoyl phosphate + L-Ornithine => L-Citrulline. Carbamoyl phosphate + L-Ornithine <=> Orthophosphate + L-Citrulline (R01398, EC 2.1.3.3). Catalysed by ornithine carbamoyltransferase: argF (C3E77_05395).
2. L-Citrulline + L-Aspartate => N-(L-Arginino)succinate. ATP + L-Citrulline + L-Aspartate <=> AMP + Diphosphate + N-(L-Arginino)succinate (R01954, EC 6.3.4.5). Catalysed by argininosuccinate synthase: C3E77_05400.
3. N-(L-Arginino)succinate => L-Arginine + Fumarate. N-(L-Arginino)succinate <=> Fumarate + L-Arginine (R01086, EC 4.3.2.1). Catalysed by argininosuccinate lyase: argH (C3E77_05405).

Reaction sequence 13:
1. L-Serine => O-Acetyl-L-serine. L-Serine + Acetyl-CoA <=> O-Acetyl-L-serine + CoA (R00586, EC 2.3.1.30). Catalysed by serine O-acetyltransferase: cysE (C3E77_04240).
2. O-Acetyl-L-serine + Hydrogen sulfide => L-Cysteine. O-Acetyl-L-serine + Hydrogen sulfide <=> L-Cysteine + Acetate (R00897, EC 2.5.1.47). Catalysed by cysteine synthase: cysK (C3E77_04245).

Reaction sequence 14 (genes listed for only part of it):
1. L-Aspartate => 4-Phospho-L-aspartate. Reaction R00480 (C3E77_02615), as in step 1 of reaction sequence 2.
2. 4-Phospho-L-aspartate => L-Aspartate 4-semialdehyde. Reaction R02291 (C3E77_02620), as in step 2 of reaction sequence 2.
3. L-Aspartate 4-semialdehyde => L-Homoserine. Reaction R01773 (C3E77_04205), as in step 3 of reaction sequence 5. Alternatively: Reaction R01775 (C3E77_04205), as in step 3 of reaction sequence 5.
4. L-Homoserine => O-Succinyl-L-homoserine. Succinyl-CoA + L-Homoserine <=> CoA + O-Succinyl-L-homoserine (R01777, EC 2.3.1.46). Catalysed by homoserine O-acetyltransferase/O-succinyltransferase: C3E77_03965.
5. O-Succinyl-L-homoserine => L-Cystathionine. O-Succinyl-L-homoserine + L-Cysteine <=> L-Cystathionine + Succinate (R03260, EC 2.5.1.48). Catalysed by cystathionine gamma-synthase: C3E77_02295.
6. From the product of step 3: L-Homoserine => O-Phospho-L-homoserine. Reaction R01771 (C3E77_04215), as in step 4 of reaction sequence 5.
7. O-Phospho-L-homoserine => L-Cystathionine. Reaction R13363. No gene is listed for this step.
8. L-Cystathionine => L-Homocysteine. L-Cystathionine + H2O <=> L-Homocysteine + Ammonia + Pyruvate (R01286, EC 4.4.1.13). Catalysed by cysteine-S-conjugate beta-lyase: C3E77_06960.
9. L-Homocysteine => L-Methionine. Reaction R00946 or R04405. No gene is listed for this step.

Reaction sequence 15 (genes listed for only part of it):
1. Phosphoenolpyruvate + D-Erythrose 4-phosphate => 2-Dehydro-3-deoxy-D-arabino-heptonate 7-phosphate. Phosphoenolpyruvate + D-Erythrose 4-phosphate + H2O <=> 2-Dehydro-3-deoxy-D-arabino-heptonate 7-phosphate + Orthophosphate (R01826, EC 2.5.1.54). Catalysed by 3-deoxy-7-phosphoheptulonate synthase: C3E77_06400.
2. 2-Dehydro-3-deoxy-D-arabino-heptonate 7-phosphate => 3-Dehydroquinate. 2-Dehydro-3-deoxy-D-arabino-heptonate 7-phosphate <=> 3-Dehydroquinate + Orthophosphate (R03083, EC 4.2.3.4). Catalysed by 3-dehydroquinate synthase: C3E77_07390.
3. 3-Dehydroquinate => 3-Dehydroshikimate. 3-Dehydroquinate <=> 3-Dehydroshikimate + H2O (R03084, EC 4.2.1.10). Catalysed by 3-dehydroquinate dehydratase II: C3E77_01185, C3E77_07385.
4. 3-Dehydroshikimate => Shikimate. Reaction R02413. No gene is listed for this step.
5. Shikimate => Shikimate 3-phosphate. ATP + Shikimate <=> ADP + Shikimate 3-phosphate (R02412, EC 2.7.1.71). Catalysed by shikimate kinase: C3E77_07395.
6. Shikimate 3-phosphate => 5-O-(1-Carboxyvinyl)-3-phosphoshikimate. Phosphoenolpyruvate + Shikimate 3-phosphate <=> Orthophosphate + 5-O-(1-Carboxyvinyl)-3-phosphoshikimate (R03460, EC 2.5.1.19). Catalysed by 3-phosphoshikimate 1-carboxyvinyltransferase: aroA (C3E77_03870).
7. 5-O-(1-Carboxyvinyl)-3-phosphoshikimate => Chorismate. 5-O-(1-Carboxyvinyl)-3-phosphoshikimate <=> Chorismate + Orthophosphate (R01714, EC 4.2.3.5). Catalysed by chorismate synthase: C3E77_07400.

Reaction sequence 16:
1. Chorismate => Anthranilate. Chorismate + Ammonia <=> Anthranilate + Pyruvate + H2O (R00985, EC 4.1.3.27). Catalysed by anthranilate synthase component I: C3E77_07270. Alternatively: Chorismate + L-Glutamine <=> Anthranilate + Pyruvate + L-Glutamate (R00986, EC 4.1.3.27). Catalysed by anthranilate synthase component I: C3E77_07270.
2. Anthranilate => N-(5-Phospho-D-ribosyl)anthranilate. N-(5-Phospho-D-ribosyl)anthranilate + Diphosphate <=> Anthranilate + 5-Phospho-alpha-D-ribose 1-diphosphate (R01073, EC 2.4.2.18). Catalysed by anthranilate phosphoribosyltransferase: trpD (C3E77_06605).
3. N-(5-Phospho-D-ribosyl)anthranilate <=> 1-(2-Carboxyphenylamino)-1-deoxy-D-ribulose 5-phosphate (R03509, EC 5.3.1.24). Catalysed by phosphoribosyl isomerase A: C3E77_05055.
4. 1-(2-Carboxyphenylamino)-1-deoxy-D-ribulose 5-phosphate => Indoleglycerol phosphate. 1-(2-Carboxyphenylamino)-1-deoxy-D-ribulose 5-phosphate <=> Indoleglycerol phosphate + CO2 + H2O (R03508, EC 4.1.1.48). Catalysed by indole-3-glycerol phosphate synthase: C3E77_07255.
5. Indoleglycerol phosphate => L-Tryptophan. L-Serine + Indoleglycerol phosphate <=> L-Tryptophan + D-Glyceraldehyde 3-phosphate + H2O (R02722, EC 4.2.1.20). Catalysed by tryptophan synthase alpha chain: C3E77_07245; tryptophan synthase beta chain: trpB (C3E77_07250).

Reaction sequence 17:
1. Chorismate <=> Prephenate (R01715, EC 5.4.99.5). Catalysed by chorismate mutase: C3E77_12595.
2. Prephenate => Phenylpyruvate. Prephenate <=> Phenylpyruvate + H2O + CO2 (R01373, EC 4.2.1.51). Catalysed by prephenate dehydratase: C3E77_00985.
3. Phenylpyruvate => L-Phenylalanine. L-Phenylalanine + 2-Oxoglutarate <=> Phenylpyruvate + L-Glutamate (R00694, EC 2.6.1.1, 2.6.1.9). Catalysed by aspartate aminotransferase: C3E77_02075; histidinol-phosphate aminotransferase: C3E77_05040, C3E77_13580.

Reaction sequence 18:
1. Chorismate => Prephenate. Reaction R01715 (C3E77_12595), as in step 1 of reaction sequence 17.
2. Prephenate => 3-(4-Hydroxyphenyl)pyruvate. Prephenate + NAD+ <=> 3-(4-Hydroxyphenyl)pyruvate + CO2 + NADH + H+ (R01728, EC 1.3.1.12). Catalysed by prephenate dehydrogenase: C3E77_05510.
3. 3-(4-Hydroxyphenyl)pyruvate => L-Tyrosine. L-Tyrosine + 2-Oxoglutarate <=> 3-(4-Hydroxyphenyl)pyruvate + L-Glutamate (R00734, EC 2.6.1.1, 2.6.1.9). Catalysed by aspartate aminotransferase: C3E77_02075; histidinol-phosphate aminotransferase: C3E77_05040, C3E77_13580.

Reaction sequence 19 (genes listed for only part of it):
1. Pyruvate => (R)-2-Methylmalate. Reaction R07399. No gene is listed for this step.
2. (R)-2-Methylmalate => 2-Methylmaleate. (R)-2-Methylmalate <=> 2-Methylmaleate + H2O (R03896, EC 4.2.1.35). Catalysed by 3-isopropylmalate/(R)-2-methylmalate dehydratase large subunit: leuC (C3E77_09155); 3-isopropylmalate/(R)-2-methylmalate dehydratase small subunit: leuD (C3E77_09150).
3. 2-Methylmaleate => D-erythro-3-Methylmalate. 2-Methylmaleate + H2O <=> D-erythro-3-Methylmalate (R03898, EC 4.2.1.35). Catalysed by 3-isopropylmalate/(R)-2-methylmalate dehydratase large subunit: leuC; 3-isopropylmalate/(R)-2-methylmalate dehydratase small subunit: leuD.
4. D-erythro-3-Methylmalate => 2-Oxobutanoate. 2-Oxobutanoate + CO2 + NADH + H+ <=> D-erythro-3-Methylmalate + NAD+ (R00994, EC 1.1.1.85). Catalysed by 3-isopropylmalate dehydrogenase: C3E77_09340.

Further reactions:
L-Threonine => 2-Oxobutanoate. L-Threonine <=> 2-Oxobutanoate + Ammonia (R00996, EC 4.3.1.19). Catalysed by threonine dehydratase: C3E77_10190.
L-Methionine => S-Adenosyl-L-methionine. Orthophosphate + Diphosphate + S-Adenosyl-L-methionine <=> ATP + L-Methionine + H2O (R00177, EC 2.5.1.6). Catalysed by S-adenosylmethionine synthetase: C3E77_07315.
L-Arginine => L-Ornithine + Urea. L-Arginine + H2O <=> L-Ornithine + Urea (R00551, EC 3.5.3.1). Catalysed by arginase: C3E77_04070.
L-Arogenate => L-Phenylalanine. L-Arogenate <=> L-Phenylalanine + H2O + CO2 (R00691, EC 4.2.1.51). Catalysed by prephenate dehydratase: C3E77_00985.
L-Serine + L-Homocysteine => L-Cystathionine. L-Serine + L-Homocysteine <=> L-Cystathionine + H2O (R01290, EC 4.2.1.22). Catalysed by cystathionine beta-synthase: C3E77_02290.
D-Ribose 5-phosphate => 5-Phospho-alpha-D-ribose 1-diphosphate. ATP + D-Ribose 5-phosphate <=> AMP + 5-Phospho-alpha-D-ribose 1-diphosphate (R01049, EC 2.7.6.1). Catalysed by ribose-phosphate pyrophosphokinase: C3E77_10385.
Pyruvate => Oxaloacetate. ATP + Pyruvate + HCO3- <=> ADP + Orthophosphate + Oxaloacetate (R00344, EC 6.4.1.1). Catalysed by pyruvate carboxylase: C3E77_06370.
3-Methyl-2-oxobutanoic acid => alpha-Isopropylmalate. alpha-Isopropylmalate + CoA <=> Acetyl-CoA + 3-Methyl-2-oxobutanoic acid + H2O (R01213, EC 2.3.3.13). Catalysed by 2-isopropylmalate synthase: leuA (C3E77_08175).
alpha-Isopropylmalate => (2R,3S)-3-Isopropylmalate. (2R,3S)-3-Isopropylmalate <=> alpha-Isopropylmalate (R10170, EC 4.2.1.33). Catalysed by 3-isopropylmalate/(R)-2-methylmalate dehydratase large subunit: leuC; 3-isopropylmalate/(R)-2-methylmalate dehydratase small subunit: leuD.
(2R,3S)-3-Isopropylmalate => 4-Methyl-2-oxopentanoate. (2R,3S)-3-Isopropylmalate + NAD+ <=> 4-Methyl-2-oxopentanoate + CO2 + NADH + H+ (R10052, EC 1.1.1.85). Catalysed by 3-isopropylmalate dehydrogenase: C3E77_09340.
L-Aspartate <=> Oxaloacetate. L-Aspartate + 2-Oxoglutarate <=> Oxaloacetate + L-Glutamate (R00355, EC 2.6.1.1). Catalysed by aspartate aminotransferase: C3E77_02075.
L-Glutamate => L-Glutamine. ATP + L-Glutamate + Ammonia <=> ADP + Orthophosphate + L-Glutamine (R00253, EC 6.3.1.2). Catalysed by glutamine synthetase: glnA (C3E77_07740), C3E77_07765.
L-Glutamine => L-Glutamate. 2 L-Glutamate + NADP+ <=> L-Glutamine + 2-Oxoglutarate + NADPH + H+ (R00114, EC 1.4.1.13). Catalysed by glutamate synthase (NADPH) large chain: C3E77_07235; glutamate synthase (NADPH) small chain: gltD (C3E77_07230).
L-Threonine <=> Glycine. L-Threonine <=> Glycine + Acetaldehyde (R00751, EC 4.1.2.48). Catalysed by threonine aldolase: C3E77_13055.
Glycine <=> L-Serine. 5,10-Methylenetetrahydrofolate + Glycine + H2O <=> Tetrahydrofolate + L-Serine (R00945, EC 2.1.2.1). Catalysed by glycine hydroxymethyltransferase: C3E77_11025.
L-Serine => Pyruvate. L-Serine <=> Pyruvate + Ammonia (R00220, EC 4.3.1.17, 4.3.1.19). Catalysed by L-serine dehydratase: C3E77_10500; threonine dehydratase: C3E77_10190.
(S)-1-Pyrroline-5-carboxylate => L-Proline. L-Proline + NAD+ <=> (S)-1-Pyrroline-5-carboxylate + NADH + H+ (R01248, EC 1.5.1.2). Catalysed by pyrroline-5-carboxylate reductase: C3E77_01585.
O-Phospho-L-serine => L-Cysteine. O-Phospho-L-serine + Hydrogen sulfide <=> L-Cysteine + Orthophosphate (R07274, EC 2.5.1.47). Catalysed by cysteine synthase: cysK.
L-Histidinol => L-Histidine. L-Histidinol + 2 NAD+ + H2O <=> L-Histidine + 2 NADH + 2 H+ (R01158, EC 1.1.1.23). Catalysed by histidinol dehydrogenase: hisD.
L-Leucine <=> 4-Methyl-2-oxopentanoate. L-Leucine + 2-Oxoglutarate <=> 4-Methyl-2-oxopentanoate + L-Glutamate (R01090, EC 2.6.1.42). Catalysed by branched-chain amino acid aminotransferase: C3E77_09335.

The pathway described above: Biosynthesis of amino acids - Mycetocola zhujimingii
KEGG pathway myl01230
Class: Pathway map

This map presents a modular architecture of the biosynthesis pathways of twenty amino acids, which may be viewed as consisting of the core part and its extensions. The core part is the KEGG module for conversion of three-carbon compounds from glyceraldehyde-3P to pyruvate, together with the pathways around serine and glycine. This KEGG module is the most conserved one in the KEGG MODULE database and is found in almost all the completely sequenced genomes. The extensions are the pathways containing the reaction modules RM001, RM033, RM032, and RM002 for biosynthesis of branched-chain amino acids (left) and basic amino acids (bottom), and the pathways for biosynthesis of histidine and aromatic amino acids (top right). It is interesting to note that the so-called essential amino acids that cannot be synthesized in human and other organisms generally appear in these extensions. Furthermore, the bottom extension of basic amino acids appears to be most divergent containing multiple pathways for lysine biosynthesis and multiple gene sets for arginine biosynthesis.

Modules complete in this genome:
Valine/isoleucine biosynthesis, pyruvate => valine / 2-oxobutanoate => isoleucine (M00019)
Serine biosynthesis, glycerate-3P => serine (M00020)
Cysteine biosynthesis, serine => cysteine (M00021)
Histidine biosynthesis, PRPP => histidine (M00026)
Ornithine biosynthesis, glutamate => ornithine (M00028)
Formaldehyde assimilation, ribulose monophosphate pathway (M00345)
Citrate cycle, first carbon oxidation, oxaloacetate => 2-oxoglutarate (M00010)
Glycolysis, core module involving three-carbon compounds (M00002)
PRPP biosynthesis, ribose-5P => PRPP (M00005)
Pentose phosphate pathway, non-oxidative phase, fructose-6P => ribose-5P (M00007)
Proline biosynthesis, glutamate => proline (M00015)
Lysine biosynthesis, succinyl-DAP pathway, aspartate => lysine (M00016)
Threonine biosynthesis, aspartate => homoserine => threonine (M00018)
Isoleucine biosynthesis, threonine => 2-oxobutanoate => isoleucine (M00570)
Leucine biosynthesis, 2-oxoisovalerate => 2-oxoisocaproate (M00432)
Arginine biosynthesis, ornithine => arginine (M00844)
